# Secondary Metabolites: Threonine Biosynthesis from Aspartate (SMP0443757)

Organism: Alistipes shahii WAL 8301
Category: Metabolite Pathway / Metabolic
Propagated by homology from SMP0000992

## Summary
The biosynthesis of threonine starts with L-aspartic acid being phosphorylated by an ATP driven Aspartate kinase resulting in an a release of an ADP and an L-aspartyl-4-phosphate. This compound interacts with a hydrogen ion through an NADPH driven aspartate semialdehyde dehydrogenase resulting in the release of a phosphate, an NADP and a L-aspartate-semialdehyde.The latter compound interacts with a hydrogen ion through a NADPH driven aspartate kinase / homoserine dehydrogenase resulting in the release of an NADP and a L-homoserine. L-homoserine is phosphorylated through an ATP driven homoserine kinase resulting in the release of an ADP, a hydrogen ion and a O-phosphohomoserine. The latter compound then interacts with a water molecule threonine synthase resulting in the release of a phosphate and an L-threonine.